A KEGG organism pathway
Organism: Bordetella pertussis CS (Prokaryotes > Bacteria > Betaproteobacteria > Bordetella)
Genes are placed on KEGG's reference pathway by orthology. The organism may not use every step.

## Reaction sequence 1
1. Acetyl-[acyl-carrier protein] + Malonyl-[acyl-carrier protein] => Acetoacetyl-[acp]. Acetyl-[acyl-carrier protein] + Malonyl-[acyl-carrier protein] <=> Acetoacetyl-[acp] + CO2 + Acyl-carrier protein (R04355, EC 2.3.1.179). Catalysed by 3-oxoacyl-[acyl-carrier-protein] synthase II: fabF (BPTD_2397).
2. Acetoacetyl-[acp] => (3R)-3-Hydroxybutanoyl-[acyl-carrier protein]. (3R)-3-Hydroxybutanoyl-[acyl-carrier protein] + NADP+ <=> Acetoacetyl-[acp] + NADPH + H+ (R04533, EC 1.1.1.100). Catalysed by 3-oxoacyl-[acyl-carrier protein] reductase: BPTD_0217, fabG (BPTD_0467), fabG (BPTD_0773), BPTD_0810, fabG (BPTD_0856), fabG (BPTD_1121), BPTD_1125, BPTD_1213, BPTD_1647, BPTD_1650, fabG (BPTD_1651), fabG (BPTD_1763), fabG (BPTD_2399), fabG (BPTD_2514), BPTD_2793, BPTD_2844, BPTD_2977.
3. (3R)-3-Hydroxybutanoyl-[acyl-carrier protein] => But-2-enoyl-[acyl-carrier protein]. (3R)-3-Hydroxybutanoyl-[acyl-carrier protein] <=> But-2-enoyl-[acyl-carrier protein] + H2O (R04428, EC 4.2.1.59). Catalysed by 3-hydroxyacyl-[acyl-carrier-protein] dehydratase: fabZ (BPTD_1414).
4. But-2-enoyl-[acyl-carrier protein] => Butyryl-[acp]. Butyryl-[acp] + NAD+ <=> But-2-enoyl-[acyl-carrier protein] + NADH + H+ (R04429, EC 1.3.1.9). Catalysed by enoyl-[acyl-carrier protein] reductase I: fabI (BPTD_0997), fabI (BPTD_3175). Alternatively: Butyryl-[acp] + NADP+ <=> But-2-enoyl-[acyl-carrier protein] + NADPH + H+ (R04430, EC 1.3.1.10). Catalysed by enoyl-[acyl-carrier protein] reductase I: fabI.
5. Butyryl-[acp] + Malonyl-[acyl-carrier protein] => 3-Oxohexanoyl-[acp]. Butyryl-[acp] + Malonyl-[acyl-carrier protein] <=> 3-Oxohexanoyl-[acp] + CO2 + Acyl-carrier protein (R04952, EC 2.3.1.179). Catalysed by 3-oxoacyl-[acyl-carrier-protein] synthase II: fabF.
6. 3-Oxohexanoyl-[acp] => (3R)-3-Hydroxyhexanoyl-[acyl-carrier protein]. (3R)-3-Hydroxyhexanoyl-[acyl-carrier protein] + NADP+ <=> 3-Oxohexanoyl-[acp] + NADPH + H+ (R04953, EC 1.1.1.100). Catalysed by 3-oxoacyl-[acyl-carrier protein] reductase: BPTD_0217, fabG, BPTD_0810, BPTD_1125, BPTD_1213, BPTD_1647, BPTD_1650, BPTD_2793, BPTD_2844, BPTD_2977.
7. (3R)-3-Hydroxyhexanoyl-[acyl-carrier protein] => trans-Hex-2-enoyl-[acp]. (3R)-3-Hydroxyhexanoyl-[acyl-carrier protein] <=> trans-Hex-2-enoyl-[acp] + H2O (R04954, EC 4.2.1.59). Catalysed by 3-hydroxyacyl-[acyl-carrier-protein] dehydratase: fabZ.
8. trans-Hex-2-enoyl-[acp] => Hexanoyl-[acp]. Hexanoyl-[acp] + NAD+ <=> trans-Hex-2-enoyl-[acp] + NADH + H+ (R04955, EC 1.3.1.9). Catalysed by enoyl-[acyl-carrier protein] reductase I: fabI. Alternatively: Hexanoyl-[acp] + NADP+ <=> trans-Hex-2-enoyl-[acp] + NADPH + H+ (R04956, EC 1.3.1.10). Catalysed by enoyl-[acyl-carrier protein] reductase I: fabI.
9. Hexanoyl-[acp] + Malonyl-[acyl-carrier protein] => 3-Oxooctanoyl-[acp]. Hexanoyl-[acp] + Malonyl-[acyl-carrier protein] <=> 3-Oxooctanoyl-[acp] + CO2 + Acyl-carrier protein (R04957, EC 2.3.1.179). Catalysed by 3-oxoacyl-[acyl-carrier-protein] synthase II: fabF.
10. 3-Oxooctanoyl-[acp] => (3R)-3-Hydroxyoctanoyl-[acyl-carrier protein]. (3R)-3-Hydroxyoctanoyl-[acyl-carrier protein] + NADP+ <=> 3-Oxooctanoyl-[acp] + NADPH + H+ (R04536, EC 1.1.1.100). Catalysed by 3-oxoacyl-[acyl-carrier protein] reductase: BPTD_0217, fabG, BPTD_0810, BPTD_1125, BPTD_1213, BPTD_1647, BPTD_1650, BPTD_2793, BPTD_2844, BPTD_2977.
11. (3R)-3-Hydroxyoctanoyl-[acyl-carrier protein] => trans-Oct-2-enoyl-[acp]. (3R)-3-Hydroxyoctanoyl-[acyl-carrier protein] <=> trans-Oct-2-enoyl-[acp] + H2O (R04537, EC 4.2.1.59). Catalysed by 3-hydroxyacyl-[acyl-carrier-protein] dehydratase: fabZ.
12. trans-Oct-2-enoyl-[acp] => Octanoyl-[acp]. Octanoyl-[acp] + NAD+ <=> trans-Oct-2-enoyl-[acp] + NADH + H+ (R04958, EC 1.3.1.9). Catalysed by enoyl-[acyl-carrier protein] reductase I: fabI. Alternatively: Octanoyl-[acp] + NADP+ <=> trans-Oct-2-enoyl-[acp] + NADPH + H+ (R04959, EC 1.3.1.10). Catalysed by enoyl-[acyl-carrier protein] reductase I: fabI.
13. Octanoyl-[acp] + Malonyl-[acyl-carrier protein] => 3-Oxodecanoyl-[acp]. Octanoyl-[acp] + Malonyl-[acyl-carrier protein] <=> 3-Oxodecanoyl-[acp] + CO2 + Acyl-carrier protein (R04960, EC 2.3.1.179). Catalysed by 3-oxoacyl-[acyl-carrier-protein] synthase II: fabF.
14. 3-Oxodecanoyl-[acp] => (3R)-3-Hydroxydecanoyl-[acyl-carrier protein]. (3R)-3-Hydroxydecanoyl-[acyl-carrier protein] + NADP+ <=> 3-Oxodecanoyl-[acp] + NADPH (R04534, EC 1.1.1.100). Catalysed by 3-oxoacyl-[acyl-carrier protein] reductase: BPTD_0217, fabG, BPTD_0810, BPTD_1125, BPTD_1213, BPTD_1647, BPTD_1650, BPTD_2793, BPTD_2844, BPTD_2977.
15. (3R)-3-Hydroxydecanoyl-[acyl-carrier protein] => trans-Dec-2-enoyl-[acp]. (3R)-3-Hydroxydecanoyl-[acyl-carrier protein] <=> trans-Dec-2-enoyl-[acp] + H2O (R04535, EC 4.2.1.59). Catalysed by 3-hydroxyacyl-[acyl-carrier-protein] dehydratase: fabZ.
16. trans-Dec-2-enoyl-[acp] => Decanoyl-[acp]. Decanoyl-[acp] + NAD+ <=> trans-Dec-2-enoyl-[acp] + NADH + H+ (R04961, EC 1.3.1.9). Catalysed by enoyl-[acyl-carrier protein] reductase I: fabI. Alternatively: Decanoyl-[acp] + NADP+ <=> trans-Dec-2-enoyl-[acp] + NADPH + H+ (R04962, EC 1.3.1.10). Catalysed by enoyl-[acyl-carrier protein] reductase I: fabI.
17. Decanoyl-[acp] + Malonyl-[acyl-carrier protein] => 3-Oxododecanoyl-[acp]. Decanoyl-[acp] + Malonyl-[acyl-carrier protein] <=> 3-Oxododecanoyl-[acp] + CO2 + Acyl-carrier protein (R04963, EC 2.3.1.179). Catalysed by 3-oxoacyl-[acyl-carrier-protein] synthase II: fabF.
18. 3-Oxododecanoyl-[acp] => (3R)-3-Hydroxydodecanoyl-[acyl-carrier protein]. (3R)-3-Hydroxydodecanoyl-[acyl-carrier protein] + NADP+ <=> 3-Oxododecanoyl-[acp] + NADPH + H+ (R04964, EC 1.1.1.100). Catalysed by 3-oxoacyl-[acyl-carrier protein] reductase: BPTD_0217, fabG, BPTD_0810, BPTD_1125, BPTD_1213, BPTD_1647, BPTD_1650, BPTD_2793, BPTD_2844, BPTD_2977.
19. (3R)-3-Hydroxydodecanoyl-[acyl-carrier protein] => trans-Dodec-2-enoyl-[acp]. (3R)-3-Hydroxydodecanoyl-[acyl-carrier protein] <=> trans-Dodec-2-enoyl-[acp] + H2O (R04965, EC 4.2.1.59). Catalysed by 3-hydroxyacyl-[acyl-carrier-protein] dehydratase: fabZ.
20. trans-Dodec-2-enoyl-[acp] => Dodecanoyl-[acyl-carrier protein]. Dodecanoyl-[acyl-carrier protein] + NAD+ <=> trans-Dodec-2-enoyl-[acp] + NADH + H+ (R04724, EC 1.3.1.9). Catalysed by enoyl-[acyl-carrier protein] reductase I: fabI. Alternatively: Dodecanoyl-[acyl-carrier protein] + NADP+ <=> trans-Dodec-2-enoyl-[acp] + NADPH + H+ (R04725, EC 1.3.1.10). Catalysed by enoyl-[acyl-carrier protein] reductase I: fabI.
21. Dodecanoyl-[acyl-carrier protein] + Malonyl-[acyl-carrier protein] => 3-Oxotetradecanoyl-[acp]. Dodecanoyl-[acyl-carrier protein] + Malonyl-[acyl-carrier protein] <=> 3-Oxotetradecanoyl-[acp] + CO2 + Acyl-carrier protein (R04726, EC 2.3.1.179). Catalysed by 3-oxoacyl-[acyl-carrier-protein] synthase II: fabF.
22. 3-Oxotetradecanoyl-[acp] => (3R)-3-Hydroxytetradecanoyl-[acyl-carrier protein]. (3R)-3-Hydroxytetradecanoyl-[acyl-carrier protein] + NADP+ <=> 3-Oxotetradecanoyl-[acp] + NADPH + H+ (R04566, EC 1.1.1.100). Catalysed by 3-oxoacyl-[acyl-carrier protein] reductase: BPTD_0217, fabG, BPTD_0810, BPTD_1125, BPTD_1213, BPTD_1647, BPTD_1650, BPTD_2793, BPTD_2844, BPTD_2977.
23. (3R)-3-Hydroxytetradecanoyl-[acyl-carrier protein] => trans-Tetradec-2-enoyl-[acp]. (3R)-3-Hydroxytetradecanoyl-[acyl-carrier protein] <=> trans-Tetradec-2-enoyl-[acp] + H2O (R04568, EC 4.2.1.59). Catalysed by 3-hydroxyacyl-[acyl-carrier-protein] dehydratase: fabZ.
24. trans-Tetradec-2-enoyl-[acp] => Tetradecanoyl-[acp]. Tetradecanoyl-[acp] + NAD+ <=> trans-Tetradec-2-enoyl-[acp] + NADH + H+ (R04966, EC 1.3.1.9). Catalysed by enoyl-[acyl-carrier protein] reductase I: fabI. Alternatively: Tetradecanoyl-[acp] + NADP+ <=> trans-Tetradec-2-enoyl-[acp] + NADPH + H+ (R04967, EC 1.3.1.10). Catalysed by enoyl-[acyl-carrier protein] reductase I: fabI.
25. Tetradecanoyl-[acp] + Malonyl-[acyl-carrier protein] => 3-Oxohexadecanoyl-[acp]. Tetradecanoyl-[acp] + Malonyl-[acyl-carrier protein] <=> 3-Oxohexadecanoyl-[acp] + CO2 + Acyl-carrier protein (R04968, EC 2.3.1.179). Catalysed by 3-oxoacyl-[acyl-carrier-protein] synthase II: fabF.
26. 3-Oxohexadecanoyl-[acp] => (3R)-3-Hydroxypalmitoyl-[acyl-carrier protein]. (3R)-3-Hydroxypalmitoyl-[acyl-carrier protein] + NADP+ <=> 3-Oxohexadecanoyl-[acp] + NADPH + H+ (R04543, EC 1.1.1.100). Catalysed by 3-oxoacyl-[acyl-carrier protein] reductase: BPTD_0217, fabG, BPTD_0810, BPTD_1125, BPTD_1213, BPTD_1647, BPTD_1650, BPTD_2793, BPTD_2844, BPTD_2977.
27. (3R)-3-Hydroxypalmitoyl-[acyl-carrier protein] => trans-Hexadec-2-enoyl-[acp]. (3R)-3-Hydroxypalmitoyl-[acyl-carrier protein] <=> trans-Hexadec-2-enoyl-[acp] + H2O (R04544, EC 4.2.1.59). Catalysed by 3-hydroxyacyl-[acyl-carrier-protein] dehydratase: fabZ.
28. trans-Hexadec-2-enoyl-[acp] => Hexadecanoyl-[acp]. Hexadecanoyl-[acp] + NAD+ <=> trans-Hexadec-2-enoyl-[acp] + NADH + H+ (R04969, EC 1.3.1.9). Catalysed by enoyl-[acyl-carrier protein] reductase I: fabI. Alternatively: Hexadecanoyl-[acp] + NADP+ <=> trans-Hexadec-2-enoyl-[acp] + NADPH + H+ (R04970, EC 1.3.1.10). Catalysed by enoyl-[acyl-carrier protein] reductase I: fabI.

## Reaction sequence 2
1. Palmitoyl-CoA => trans-Hexadec-2-enoyl-CoA. Palmitoyl-CoA + FAD <=> trans-Hexadec-2-enoyl-CoA + FADH2 (R01279, EC 1.3.8.7). Catalysed by acyl-CoA dehydrogenase: BPTD_0305, BPTD_0436, BPTD_0632.
2. trans-Hexadec-2-enoyl-CoA <=> (S)-3-Hydroxyhexadecanoyl-CoA. (S)-3-Hydroxyhexadecanoyl-CoA <=> trans-Hexadec-2-enoyl-CoA + H2O (R04738, EC 4.2.1.17). Catalysed by enoyl-CoA hydratase: BPTD_3236.
3. (S)-3-Hydroxyhexadecanoyl-CoA <=> 3-Oxopalmitoyl-CoA. (S)-3-Hydroxyhexadecanoyl-CoA + NAD+ <=> 3-Oxopalmitoyl-CoA + NADH + H+ (R04737, EC 1.1.1.35). Catalysed by 3-hydroxyacyl-CoA dehydrogenase: BPTD_0676.
4. 3-Oxopalmitoyl-CoA <=> Tetradecanoyl-CoA + Acetyl-CoA. Tetradecanoyl-CoA + Acetyl-CoA <=> CoA + 3-Oxopalmitoyl-CoA (R03991, EC 2.3.1.16). Catalysed by acetyl-CoA acyltransferase: BPTD_0675.
5. Tetradecanoyl-CoA => trans-Tetradec-2-enoyl-CoA. Tetradecanoyl-CoA + FAD <=> trans-Tetradec-2-enoyl-CoA + FADH2 (R03990, EC 1.3.8.7). Catalysed by acyl-CoA dehydrogenase: BPTD_0305, BPTD_0436, BPTD_0632.
6. trans-Tetradec-2-enoyl-CoA <=> (S)-3-Hydroxytetradecanoyl-CoA. (S)-3-Hydroxytetradecanoyl-CoA <=> trans-Tetradec-2-enoyl-CoA + H2O (R04740, EC 4.2.1.17). Catalysed by enoyl-CoA hydratase: BPTD_3236.
7. (S)-3-Hydroxytetradecanoyl-CoA <=> 3-Oxotetradecanoyl-CoA. (S)-3-Hydroxytetradecanoyl-CoA + NAD+ <=> 3-Oxotetradecanoyl-CoA + NADH (R04739, EC 1.1.1.35). Catalysed by 3-hydroxyacyl-CoA dehydrogenase: BPTD_0676.
8. 3-Oxotetradecanoyl-CoA <=> Lauroyl-CoA + Acetyl-CoA. Lauroyl-CoA + Acetyl-CoA <=> CoA + 3-Oxotetradecanoyl-CoA (R03858, EC 2.3.1.16). Catalysed by acetyl-CoA acyltransferase: BPTD_0675.
9. Lauroyl-CoA => 2-trans-Dodecenoyl-CoA. Lauroyl-CoA + FAD <=> 2-trans-Dodecenoyl-CoA + FADH2 (R03857, EC 1.3.8.7). Catalysed by acyl-CoA dehydrogenase: BPTD_0305, BPTD_0436, BPTD_0632.
10. 2-trans-Dodecenoyl-CoA <=> (S)-3-Hydroxydodecanoyl-CoA. (S)-3-Hydroxydodecanoyl-CoA <=> 2-trans-Dodecenoyl-CoA + H2O (R04170, EC 4.2.1.17). Catalysed by enoyl-CoA hydratase: BPTD_3236.
11. (S)-3-Hydroxydodecanoyl-CoA <=> 3-Oxododecanoyl-CoA. (S)-3-Hydroxydodecanoyl-CoA + NAD+ <=> 3-Oxododecanoyl-CoA + NADH + H+ (R04741, EC 1.1.1.35). Catalysed by 3-hydroxyacyl-CoA dehydrogenase: BPTD_0676.
12. 3-Oxododecanoyl-CoA <=> Decanoyl-CoA + Acetyl-CoA. Decanoyl-CoA + Acetyl-CoA <=> CoA + 3-Oxododecanoyl-CoA (R04742, EC 2.3.1.16). Catalysed by acetyl-CoA acyltransferase: BPTD_0675.
13. Decanoyl-CoA => trans-Dec-2-enoyl-CoA. Decanoyl-CoA + FAD <=> trans-Dec-2-enoyl-CoA + FADH2 (R04754, EC 1.3.8.7). Catalysed by acyl-CoA dehydrogenase: BPTD_0305, BPTD_0436, BPTD_0632.
14. trans-Dec-2-enoyl-CoA <=> (S)-Hydroxydecanoyl-CoA. (S)-Hydroxydecanoyl-CoA <=> trans-Dec-2-enoyl-CoA + H2O (R04744, EC 4.2.1.17). Catalysed by enoyl-CoA hydratase: BPTD_3236.
15. (S)-Hydroxydecanoyl-CoA <=> 3-Oxodecanoyl-CoA. (S)-Hydroxydecanoyl-CoA + NAD+ <=> 3-Oxodecanoyl-CoA + NADH + H+ (R04743, EC 1.1.1.35). Catalysed by 3-hydroxyacyl-CoA dehydrogenase: BPTD_0676.
16. 3-Oxodecanoyl-CoA <=> Octanoyl-CoA + Acetyl-CoA. Octanoyl-CoA + Acetyl-CoA <=> CoA + 3-Oxodecanoyl-CoA (R03778, EC 2.3.1.16). Catalysed by acetyl-CoA acyltransferase: BPTD_0675.
17. Octanoyl-CoA => trans-Oct-2-enoyl-CoA. Octanoyl-CoA + FAD <=> trans-Oct-2-enoyl-CoA + FADH2 (R03777, EC 1.3.8.7). Catalysed by acyl-CoA dehydrogenase: BPTD_0305, BPTD_0436, BPTD_0632.
18. trans-Oct-2-enoyl-CoA <=> (S)-3-Hydroxyoctanoyl-CoA. (S)-3-Hydroxyoctanoyl-CoA <=> trans-Oct-2-enoyl-CoA + H2O (R04746, EC 4.2.1.17). Catalysed by enoyl-CoA hydratase: BPTD_3236.
19. (S)-3-Hydroxyoctanoyl-CoA <=> 3-Oxooctanoyl-CoA. (S)-3-Hydroxyoctanoyl-CoA + NAD+ <=> 3-Oxooctanoyl-CoA + NADH + H+ (R04745, EC 1.1.1.35). Catalysed by 3-hydroxyacyl-CoA dehydrogenase: BPTD_0676.
20. 3-Oxooctanoyl-CoA <=> Hexanoyl-CoA + Acetyl-CoA. Hexanoyl-CoA + Acetyl-CoA <=> CoA + 3-Oxooctanoyl-CoA (R04747, EC 2.3.1.16). Catalysed by acetyl-CoA acyltransferase: BPTD_0675.
21. Hexanoyl-CoA => trans-Hex-2-enoyl-CoA. Hexanoyl-CoA + FAD <=> trans-Hex-2-enoyl-CoA + FADH2 (R04751, EC 1.3.8.7). Catalysed by acyl-CoA dehydrogenase: BPTD_0305, BPTD_0436, BPTD_0632.
22. trans-Hex-2-enoyl-CoA <=> (S)-Hydroxyhexanoyl-CoA. (S)-Hydroxyhexanoyl-CoA <=> trans-Hex-2-enoyl-CoA + H2O (R04749, EC 4.2.1.17). Catalysed by enoyl-CoA hydratase: BPTD_3236.
23. (S)-Hydroxyhexanoyl-CoA <=> 3-Oxohexanoyl-CoA. (S)-Hydroxyhexanoyl-CoA + NAD+ <=> 3-Oxohexanoyl-CoA + NADH + H+ (R04748, EC 1.1.1.35). Catalysed by 3-hydroxyacyl-CoA dehydrogenase: BPTD_0676.
24. 3-Oxohexanoyl-CoA <=> Butanoyl-CoA + Acetyl-CoA. Acetyl-CoA + Butanoyl-CoA <=> CoA + 3-Oxohexanoyl-CoA (R01177, EC 2.3.1.16, 2.3.1.9). Catalysed by acetyl-CoA C-acetyltransferase: BPTD_0327, BPTD_0437, BPTD_0486, BPTD_0675, BPTD_2027, BPTD_2066, BPTD_2517.
25. Butanoyl-CoA <=> Crotonoyl-CoA. Butanoyl-CoA + FAD <=> FADH2 + Crotonoyl-CoA (R01175, EC 1.3.8.7). Catalysed by acyl-CoA dehydrogenase: BPTD_0305, BPTD_0436, BPTD_0632.
26. Crotonoyl-CoA <=> (S)-3-Hydroxybutanoyl-CoA. (S)-3-Hydroxybutanoyl-CoA <=> Crotonoyl-CoA + H2O (R03026, EC 4.2.1.17). Catalysed by enoyl-CoA hydratase: BPTD_3236.
27. (S)-3-Hydroxybutanoyl-CoA <=> Acetoacetyl-CoA. (S)-3-Hydroxybutanoyl-CoA + NAD+ <=> Acetoacetyl-CoA + NADH + H+ (R01975, EC 1.1.1.35). Catalysed by 3-hydroxyacyl-CoA dehydrogenase: BPTD_0676.
28. Acetoacetyl-CoA <=> Acetyl-CoA. 2 Acetyl-CoA <=> CoA + Acetoacetyl-CoA (R00238, EC 2.3.1.16, 2.3.1.9). Catalysed by acetyl-CoA C-acetyltransferase: BPTD_0327, BPTD_0437, BPTD_0486, BPTD_0675, BPTD_2027, BPTD_2066, BPTD_2517.

## Reaction sequence 3 (genes listed for only part of it)
1. Acetyl-CoA => Malonyl-CoA. ATP + Acetyl-CoA + HCO3- <=> ADP + Orthophosphate + Malonyl-CoA (R00742, EC 6.4.1.2). Catalysed by acetyl-CoA carboxylase, biotin carboxylase subunit: accC (BPTD_0885), fabG (BPTD_2964); acetyl-CoA carboxylase carboxyl transferase subunit alpha: accA (BPTD_1882); acetyl-CoA carboxylase carboxyl transferase subunit beta: accD (BPTD_3538); acetyl-CoA carboxylase biotin carboxyl carrier protein: BPTD_0879, fabE (BPTD_2965).
2. Malonyl-CoA => Malonyl-[acyl-carrier protein]. Malonyl-CoA + Acyl-carrier protein <=> CoA + Malonyl-[acyl-carrier protein] (R01626, EC 2.3.1.39). Catalysed by [acyl-carrier-protein] S-malonyltransferase: fabD (BPTD_2400).
3. From the substrate of step 1: Acetyl-CoA => Acetyl-[acyl-carrier protein]. Reaction R01624. No gene is listed for this step.
4. Acetyl-[acyl-carrier protein] + Malonyl-[acyl-carrier protein] => Acetoacetyl-[acp]. Reaction R04355 (fabF), as in step 1 of reaction sequence 1.
Alternative to steps 3-4: Acetyl-CoA + Malonyl-[acyl-carrier protein] => Acetoacetyl-[acp]. Acetyl-CoA + Malonyl-[acyl-carrier protein] <=> Acetoacetyl-[acp] + CoA + CO2 (R10707, EC 2.3.1.180). Catalysed by 3-oxoacyl-[acyl-carrier-protein] synthase III: fabH (BPTD_2401).

## Further reactions
Hexadecanoic acid => Palmitoyl-CoA. ATP + Hexadecanoic acid + CoA <=> AMP + Palmitoyl-CoA + Diphosphate (R01280, EC 6.2.1.3). Catalysed by long-chain-fatty-acid---CoA ligase: BPTD_1091, fadD (BPTD_2764), BPTD_2822.
Hexadecanoyl-[acp] => 3-Oxostearoyl-[acp]. Hexadecanoyl-[acp] + Malonyl-[acyl-carrier protein] <=> 3-Oxostearoyl-[acp] + Acyl-carrier protein + CO2 (R07762, EC 2.3.1.179). Catalysed by 3-oxoacyl-[acyl-carrier-protein] synthase II: fabF.
3-Oxostearoyl-[acp] => (3R)-3-Hydroxyoctadecanoyl-[acyl-carrier protein]. 3-Oxostearoyl-[acp] + NADPH + H+ <=> (3R)-3-Hydroxyoctadecanoyl-[acyl-carrier protein] + NADP+ (R07763, EC 1.1.1.100). Catalysed by 3-oxoacyl-[acyl-carrier protein] reductase: BPTD_0217, fabG, BPTD_0810, BPTD_1125, BPTD_1213, BPTD_1647, BPTD_1650, BPTD_2793, BPTD_2844, BPTD_2977.
(3R)-3-Hydroxyoctadecanoyl-[acyl-carrier protein] => (2E)-Octadecenoyl-[acp]. (3R)-3-Hydroxyoctadecanoyl-[acyl-carrier protein] <=> (2E)-Octadecenoyl-[acp] + H2O (R07764, EC 2.3.1.-, 4.2.1.-). Catalysed by 3-hydroxyacyl-[acyl-carrier-protein] dehydratase: fabZ.
(2E)-Octadecenoyl-[acp] => Octadecanoyl-[acyl-carrier protein]. (2E)-Octadecenoyl-[acp] + NADH + H+ <=> Octadecanoyl-[acyl-carrier protein] + NAD+ (R07765, EC 1.3.1.9). Catalysed by enoyl-[acyl-carrier protein] reductase I: fabI.
Links Stearoyl-CoA and Oleoyl-CoA. Stearoyl-CoA + 2 Ferrocytochrome b5 + Oxygen + 2 H+ <=> Oleoyl-CoA + 2 Ferricytochrome b5 + 2 H2O (R02222, EC 1.14.19.1). Catalysed by stearoyl-CoA desaturase (Delta-9 desaturase): BPTD_1736.

This pathway is Fatty acid metabolism - Bordetella pertussis CS.
KEGG pathway bpc01212
Class: Pathway map

## Modules complete in this genome
beta-Oxidation, acyl-CoA synthesis (M00086)
Fatty acid biosynthesis, initiation (M00082)
Fatty acid biosynthesis, elongation (M00083)
beta-Oxidation (M00087)
